Pathway: Pinene, camphor and geraniol degradation - Sulfitobacter sp. D7
KEGG pathway suld00907
Organism: Sulfitobacter sp. D7 (Prokaryotes > Bacteria > Alphaproteobacteria > Sulfitobacter)
The steps and any description are KEGG's general ones. This genome's genes are matched to them by orthology.
Class: Metabolism > Metabolism of terpenoids and polyketides

[Reactions]
* 3-Hydroxy-3-(4-methylpent-3-en-1-yl)glutaryl-CoA => 7-Methyl-3-oxo-6-octenoyl-CoA. 3-Hydroxy-3-(4-methylpent-3-en-1-yl)glutaryl-CoA <=> 7-Methyl-3-oxo-6-octenoyl-CoA + Acetate (R08090, EC 4.1.3.4). Catalysed by hydroxymethylglutaryl-CoA lyase: B5M07_00095, B5M07_11015.
* 7-Methyl-3-oxo-6-octenoyl-CoA => 5-Methylhex-4-enoyl-CoA. 7-Methyl-3-oxo-6-octenoyl-CoA + CoA <=> 5-Methylhex-4-enoyl-CoA + Acetyl-CoA (R08091, EC 2.3.1.16). Catalysed by acetyl-CoA acyltransferase: B5M07_03465.
* (2E)-5-Methylhexa-2,4-dienoyl-CoA => 3-Hydroxy-5-methylhex-4-enoyl-CoA. (2E)-5-Methylhexa-2,4-dienoyl-CoA + H2O <=> 3-Hydroxy-5-methylhex-4-enoyl-CoA (R08093, EC 4.2.1.17). Catalysed by 3-hydroxyacyl-CoA dehydrogenase / enoyl-CoA hydratase / 3-hydroxybutyryl-CoA epimerase: B5M07_13440.
* 3-Hydroxy-5-methylhex-4-enoyl-CoA => 5-Methyl-3-oxo-4-hexenoyl-CoA. 3-Hydroxy-5-methylhex-4-enoyl-CoA + NAD+ <=> 5-Methyl-3-oxo-4-hexenoyl-CoA + NADH + H+ (R08094, EC 1.1.1.35). Catalysed by 3-hydroxyacyl-CoA dehydrogenase / enoyl-CoA hydratase / 3-hydroxybutyryl-CoA epimerase: B5M07_13440.
* 5-Methyl-3-oxo-4-hexenoyl-CoA => 3-Methylcrotonyl-CoA. 5-Methyl-3-oxo-4-hexenoyl-CoA + CoA <=> 3-Methylcrotonyl-CoA + Acetyl-CoA (R08095, EC 2.3.1.16). Catalysed by acetyl-CoA acyltransferase: B5M07_03465.
* cis-2-Methyl-5-isopropylhexa-2,5-dienoyl-CoA => 3-Hydroxy-2,6-dimethyl-5-methylene-heptanoyl-CoA. cis-2-Methyl-5-isopropylhexa-2,5-dienoyl-CoA + H2O <=> 3-Hydroxy-2,6-dimethyl-5-methylene-heptanoyl-CoA (R06411, EC 4.2.1.17). Catalysed by 3-hydroxyacyl-CoA dehydrogenase / enoyl-CoA hydratase / 3-hydroxybutyryl-CoA epimerase: B5M07_13440.
* trans-2-Methyl-5-isopropylhexa-2,5-dienoyl-CoA => 3-Hydroxy-2,6-dimethyl-5-methylene-heptanoyl-CoA. trans-2-Methyl-5-isopropylhexa-2,5-dienoyl-CoA + H2O <=> 3-Hydroxy-2,6-dimethyl-5-methylene-heptanoyl-CoA (R06412, EC 4.2.1.17). Catalysed by 3-hydroxyacyl-CoA dehydrogenase / enoyl-CoA hydratase / 3-hydroxybutyryl-CoA epimerase: B5M07_13440.
